One subsystem of LPL_RA12 (Devlin-Moyer/macaw), a genome-scale metabolic model of Lactiplantibacillus plantarum WCFS1: 17 reactions and 22 genes.

1. chitobiose N-acetylglucosaminohydrolase, EC 3.2.1.52
   H2O + Chitobiose <-> 2 N-Acetyl-D-glucosamine  (system)
   Genes: lp_3645

2. protein-N(pi)-phosphohistidine:N-acetyl-D-glucosamine 6-phosphotransferase, EC 2.7.1.193
   N-Acetyl-D-glucosamine + Protein N(pi)-phospho-L-histidine -> N-Acetyl-D-glucosamine 6-phosphate + Protein histidine  (system)
   Genes: lp_2531 or lp_2969

3. N-Acetyl-D-glucosamine-6-phosphate amidohydrolase, EC 3.5.1.25
   H2O + N-Acetyl-D-glucosamine 6-phosphate <-> Acetate + D-Glucosamine 6-phosphate  (system)
   Genes: lp_0562

4. D-glucosamine-6-phosphate aminohydrolase (ketol isomerizing);, EC 3.5.99.6
   H2O + D-Glucosamine 6-phosphate -> Ammonia + D-Fructose 6-phosphate  (system)
   Genes: lp_0226

5. D-Glucosamine 1-phosphate 1,6-phosphomutase;, EC 5.4.2.10
   alpha-D-Glucosamine 1-phosphate <-> D-Glucosamine 6-phosphate  (system)
   Genes: lp_0820

6. N-Acetyl-D-glucosamine 6-phosphate 2-epimerase, EC 5.1.3.9
   N-Acetyl-D-glucosamine 6-phosphate <-> N-Acetyl-D-mannosamine 6-phosphate  (system)
   Genes: lp_3571

7. (R)-lactate hydro-lyase (adding N-acetyl-D-glucosamine 6-phosphate; N-acetylmuramate 6-phosphate-forming), EC 4.2.1.126
   (R)-Lactate + N-Acetyl-D-glucosamine 6-phosphate <-> H2O + N-Acetylmuramic acid 6-phosphate  (system)
   Genes: lp_3508 or lp_3523

8. N-Acetylneuraminate pyruvate-lyase (N-acetyl-D-mannosamine-forming), EC 4.1.3.3
   N-Acetylneuraminate -> Pyruvate + N-Acetyl-D-mannosamine  (system)
   Genes: lp_3568

9. UDP-N-acetylmuramate:NADP+ oxidoreductase, EC 1.3.1.98
   NAD+ + UDP-N-acetylmuramate <-> NADH + H+ + UDP-N-acetyl-3-(1-carboxyvinyl)-D-glucosamine  (system)
   Genes: lp_0814

10. Phosphoenolpyruvate:UDP-N-acetyl-D-glucosamine 1-carboxyvinyl-transferase, EC 2.5.1.7
   UDP-N-acetyl-alpha-D-glucosamine + Phosphoenolpyruvate <-> Orthophosphate + UDP-N-acetyl-3-(1-carboxyvinyl)-D-glucosamine  (system)
   Genes: lp_0510 or lp_2361

11. UDP-N-acetylmuramate:NADP+ oxidoreductase, EC 1.3.1.98
   NADP+ + UDP-N-acetylmuramate <-> NADPH + H+ + UDP-N-acetyl-3-(1-carboxyvinyl)-D-glucosamine  (system)
   Genes: lp_0814

12. ATP:D-fructose 6-phosphotransferase, EC 2.7.1.1, 2.7.1.4
   ATP + beta-D-Fructose -> ADP + beta-D-Fructose 6-phosphate  (system)
   Genes: lp_0184 or lp_3637

13. Acetyl-CoA:D-glucosamine-1-phosphate N-acetyltransferase, EC 2.3.1.157
   Acetyl-CoA + alpha-D-Glucosamine 1-phosphate <-> CoA + N-Acetyl-alpha-D-glucosamine 1-phosphate  (system)
   Genes: lp_0467

14. UTP:N-acetyl-alpha-D-glucosamine-1-phosphate uridylyltransferase, EC 2.7.7.23
   UTP + N-Acetyl-alpha-D-glucosamine 1-phosphate <-> Diphosphate + UDP-N-acetyl-alpha-D-glucosamine  (system)
   Genes: lp_0467

15. UDP-N-acetyl-D-glucosamine 2-epimerase, EC 5.1.3.14
   UDP-N-acetyl-alpha-D-glucosamine <-> UDP-N-acetyl-D-mannosamine  (system)
   Genes: lp_1173

16. protein-N(pi)-phosphohistidine:N-acetylmuramate 6-phosphotransferase, EC 2.7.1.192
   N-Acetylmuramate + Protein N(pi)-phospho-L-histidine -> Protein histidine + N-Acetylmuramic acid 6-phosphate  (system)
   Genes: lp_0884 or lp_3008 or lp_3520

17. UDP-L-arabinopyranose furanomutase, EC 5.4.99.9, 5.4.99.30
   UDP-L-arabinose <-> UDP-L-arabinofuranose  (system)
   Genes: lp_1176 or lp_1219

Subsystem: Amino sugar and nucleotide sugar metabolism